Phenylalanine metabolism in Escherichia coli KTE29
Subsystem of AGORA2 Escherichia coli KTE29, a genome-scale metabolic model of Escherichia coli KTE29, version 2.01. It holds 35 reactions and 39 genes.

reaction | equation | compartment | EC | gene rule | PMID
3-hydroxycinnamate hydroxylase | 3-hydroxycinnamic acid + proton + Nicotinamide adenine dinucleotide - reduced + O2 → 2,3-dihydroxicinnamic acid + Water + Nicotinamide adenine dinucleotide | cytosol | 1.14.13.- | WEQ_RS20795 | -
2,3-dihydroxycinnamate 1,2-dioxygenase | 2,3-dihydroxicinnamic acid + O2 → proton + 2-hydroxy-6-ketononatrienedioate | cytosol | 1.13.11.16 | WEQ_RS20790 | -
2-hydroxy-6-ketononotrienedioate hydrolase | Water + 2-hydroxy-6-ketononatrienedioate → Fumarate + proton + 2-Oxopent-4-enoate | cytosol | 3.7.1.14 | WEQ_RS20785 | -
2-oxopent-4-enoate hydratase | Water + 2-Oxopent-4-enoate → 4-Hydroxy-2-oxopentanoate | cytosol | 4.2.1.80 | WEQ_RS20780 or WP_000160734.1 | -
4-hydroxy-2-oxopentanoate aldolase | 4-Hydroxy-2-oxopentanoate → Acetaldehyde + Pyruvate | cytosol | 4.1.3.39 | (WP_001013499.1 or WEQ_RS20770) or (WP_001013499.1 or WEQ_RS20770) | -
3-(3-hydroxy-phenyl)propionate hydroxylase | 3-(3-hydroxy-phenyl)propionate + proton + Nicotinamide adenine dinucleotide - reduced + O2 → 3-(2,3-Dihydroxyphenyl)propanoate + Water + Nicotinamide adenine dinucleotide | cytosol | 1.14.13.- | WEQ_RS20795 | -
2,3-dihydroxypheylpropionate 1,2-dioxygenase | 3-(2,3-Dihydroxyphenyl)propanoate + O2 → proton + 2-Hydroxy-6-oxonona-2,4-diene-1,9-dioate | cytosol | 1.13.11.16 | WEQ_RS20790 | -
2-hydroxy-6-ketonona-2,4-dienedioic acid hydrolase | Water + 2-Hydroxy-6-oxonona-2,4-diene-1,9-dioate → proton + 2-Oxopent-4-enoate + Succinate | cytosol | 3.7.1.- | WEQ_RS20785 | -
Cinnamate dioxygenase | trans-Cinnamate + proton + Nicotinamide adenine dinucleotide - reduced + O2 → cis-3-(3-carboxyethenyl)-3,5-cyclohexadiene-1,2-diol + Nicotinamide adenine dinucleotide | cytosol | 1.14.12.19, 1.14.12.- | WEQ_RS10130 or WEQ_RS10125 | -
2,3-dihydroxycinnamate dehydrogenase | cis-3-(3-carboxyethenyl)-3,5-cyclohexadiene-1,2-diol + Nicotinamide adenine dinucleotide → 2,3-dihydroxicinnamic acid + proton + Nicotinamide adenine dinucleotide - reduced | cytosol | 1.3.1.87 | WEQ_RS10115 | -
3-deoxy-D-arabino-heptulosonate 7-phosphate synthetase | D-Erythrose 4-phosphate + Water + Phosphoenolpyruvate → 2-Dehydro-3-deoxy-D-arabino-heptonate 7-phosphate + hydrogenphosphate | cytosol | 4.1.2.15 | unknown gene and (WEQ_RS18990 or WEQ_RS14200 or WEQ_RS09810) and unknown gene | -
3-dehydroquinate synthase | 2-Dehydro-3-deoxy-D-arabino-heptonate 7-phosphate → 3-Dehydroquinate + hydrogenphosphate | cytosol | 4.2.3.4 | WP_000439846.1 or WEQ_RS05970 | -
3-dehydroquinate dehydratase, irreversible | 3-Dehydroquinate → 3-Dehydroshikimate + Water | cytosol | 4.2.1.10 | WEQ_RS14255 | -
shikimate dehydrogenase | 3-Dehydroshikimate + proton + Nicotinamide adenine dinucleotide phosphate - reduced ⇌ Nicotinamide adenine dinucleotide phosphate + Shikimate | cytosol | 1.1.1.25 | WEQ_RS06415 or WEQ_RS14260 or WP_000451238.1 or WP_000383460.1 | -
shikimate:NAD+ 3-oxidoreductase | Nicotinamide adenine dinucleotide + Shikimate ⇌ 3-Dehydroshikimate + proton + Nicotinamide adenine dinucleotide - reduced | cytosol | - | WP_000383460.1 | -
shikimate kinase | ATP + Shikimate → ADP + proton + Shikimate 5-phosphate | cytosol | 2.7.1.71 | 1169348.3.3311_1.peg | -
3-phosphoshikimate 1-carboxyvinyltransferase | Phosphoenolpyruvate + Shikimate 5-phosphate ⇌ 5-O-(1-Carboxyvinyl)-3-phosphoshikimate + hydrogenphosphate | cytosol | 2.5.1.19 | 1169348.3.803.peg | -
chorismate synthase | 5-O-(1-Carboxyvinyl)-3-phosphoshikimate → chorismate + hydrogenphosphate | cytosol | 4.2.3.5 | 1169348.3.2263_9.peg | -
chorismate mutase | chorismate → Prephenate | cytosol | 5.4.99.5 | 1169348.3.2512_10_13.peg or 1169348.3.2513_10_23.peg | -
L-arogenate aminotransferase | L-Arogenate + 2-Oxoglutarate ⇌ L-glutamate + Prephenate | cytosol | - | WEQ_RS07405 or WP_001297164.1 | -
3,4-Dihydroxy-L-phenylalanine:2-oxoglutarate aminotransferase | 2 L-dopa + 2 2-Oxoglutarate ⇌ 2 3-(4-hydroxyphenyl)pyruvate + 2 L-glutamate + O2 | cytosol | - | WP_001471308.1 | -
Phenylalanine Transaminase | 2-Oxoglutarate + L-phenylalanine ⇌ L-glutamate + keto-phenylpyruvate | cytosol | 2.6.1.1, 2.6.1.42, 2.6.1.5, 2.6.1.57, 2.6.1.58, 2.6.1.9 | 1169348.3.1916_20.peg or 1169348.3.4005_16.peg or 1169348.3.4280_21.peg or 1169348.3.824_21.peg | -
Phenylpyruvate:Oxygen Oxidoreductase (Hydroxylating, Decarboxylating) | O2 + keto-phenylpyruvate → 2-Hydroxyphenylacetate + Carbon dioxide | cytosol | 1.13.11.27 | WEQ_RS01810 or WEQ_RS01810 | -
L-arogenate:2-oxoglutarate aminotransferase | L-Arogenate + Oxaloacetate ⇌ L-aspartate + Prephenate | cytosol | 2.6.1.57 | 1169348.3.1916_20.peg or 1169348.3.4005_16.peg or 1169348.3.4280_21.peg or 1169348.3.824_21.peg | -
prephenate dehydratase | proton + Prephenate → Carbon dioxide + Water + keto-phenylpyruvate | cytosol | 4.2.1.51 | 1169348.3.2512_10_13.peg | -
L-quinate:NADP+ 3-oxidoreductase | Nicotinamide adenine dinucleotide phosphate + Quinate ⇌ 3-Dehydroquinate + proton + Nicotinamide adenine dinucleotide phosphate - reduced | cytosol | - | WP_000383460.1 | -
Quinate:NAD+ 5-oxidoreductase | Nicotinamide adenine dinucleotide + Quinate ⇌ 3-Dehydroquinate + proton + Nicotinamide adenine dinucleotide - reduced | cytosol | - | WP_000383460.1 | -
Melilotate 3-monooxygenase | proton + Melilotate + Nicotinamide adenine dinucleotide - reduced + O2 → 3-(2,3-Dihydroxyphenyl)propanoate + Water + Nicotinamide adenine dinucleotide | cytosol | 1.14.13.4 | WEQ_RS20795 | -
L-Phenylalanine Carboxy-Lyase | proton + L-phenylalanine → Carbon dioxide + 2-phenylethanamine | cytosol | 4.1.1.28, 4.1.1.53 | WP_001005579.1 or WEQ_RS03075 | -
Phenylpropanoate Dioxygenase | proton + Nicotinamide adenine dinucleotide - reduced + O2 + Phenylpropanoate → cis-3-(3-carboxyethyl)-3,5-cyclohexadiene-1,2-diol + Nicotinamide adenine dinucleotide | cytosol | 1.14.12.19 | WEQ_RS10130 or WEQ_RS10125 or (WEQ_RS10120 and WEQ_RS10110) | -
2,3-dihydroxyphenylpropionate dehydrogenase | cis-3-(3-carboxyethyl)-3,5-cyclohexadiene-1,2-diol + Nicotinamide adenine dinucleotide → 3-(2,3-Dihydroxyphenyl)propanoate + proton + Nicotinamide adenine dinucleotide - reduced | cytosol | 1.3.1.87 | WEQ_RS10115 | -
Phenylacetaldehyde:NAD+ Oxidoreductase Phenylalanine Metabolism Styrene Degradation | Water + Nicotinamide adenine dinucleotide + phenylacetaldehyde → 2 proton + Nicotinamide adenine dinucleotide - reduced + phenylacetate | cytosol | 1.2.1.5 | WEQ_RS15905 | -
Phenylacetate Coenzyme A Ligase | ATP + Coenzyme A + phenylacetate → AMP + phenylacetyl-CoA(4-) + Diphosphate | cytosol | 6.2.1.30 | WEQ_RS15840 | -
predicted multicomponent oxygenase/reductase subunit for phenylacetic acid degradation | Water + O2 + phenylacetyl-CoA(4-) → cis-dihydrodiol derivative of phenylacetyl-CoA | cytosol | 1.14.13.149 | - | -
Beta-ketoadipyl-CoA thiolase | Coenzyme A + cis-dihydrodiol derivative of phenylacetyl-CoA + Water → Acetyl-CoA + 3-hydroxyadipyl-CoA | cytosol | 2.3.1.16 | - | -

Genes: WEQ_RS20795, 1169348.3.2512_10_13.peg, 1169348.3.2513_10_23.peg, 1169348.3.2263_9.peg, WEQ_RS10130, WEQ_RS10125, WEQ_RS18990, WEQ_RS14200, WEQ_RS09810, WEQ_RS10115, WEQ_RS20790, WP_001471308.1, WP_000439846.1, WEQ_RS05970, WEQ_RS14255, WEQ_RS20785, WP_001013499.1, WEQ_RS20770, WEQ_RS07405, WP_001297164.1, 1169348.3.1916_20.peg, 1169348.3.4005_16.peg, 1169348.3.4280_21.peg, 1169348.3.824_21.peg, WEQ_RS20780, WP_000160734.1, WEQ_RS15840, WP_001005579.1, WEQ_RS03075, WEQ_RS01810, WEQ_RS10120, WEQ_RS10110, 1169348.3.803.peg, WP_000383460.1, WEQ_RS06415, WEQ_RS14260, WP_000451238.1, 1169348.3.3311_1.peg, WEQ_RS15905